Pathway: Sulfur cycle - Nicotiana tomentosiformis
KEGG pathway nto01320
Organism: Nicotiana tomentosiformis (Eukaryotes > Plants > Eudicots > Nightshade family)
Derived from the reference map by orthology, which does not show that the pathway is active here.
Class: Pathway map

Assimilatory sulfate reduction, plants, sulfate => H2S (module M00987, complete in this genome)
1. Sulfate => Adenylyl sulfate. ATP + Sulfate <=> Diphosphate + Adenylyl sulfate (R00529, EC 2.7.7.4). Catalysed by 3'-phosphoadenosine 5'-phosphosulfate synthase: 104085069, 104092668, 104118011.
2. Adenylyl sulfate => Sulfite. AMP + Sulfite + Glutathione disulfide <=> Adenylyl sulfate + 2 Glutathione (R05717, EC 1.8.4.9). Catalysed by adenylyl-sulfate reductase (glutathione): 104098181, 104106256, 104111505.
3. Sulfite => Hydrogen sulfide. Hydrogen sulfide + 6 Oxidized ferredoxin + 3 H2O <=> Sulfite + 6 Reduced ferredoxin + 6 H+ (R00859, EC 1.8.7.1). Catalysed by sulfite reductase (ferredoxin): 104098131.

Further reactions
Adenylyl sulfate => 3'-Phosphoadenylyl sulfate. ATP + Adenylyl sulfate <=> ADP + 3'-Phosphoadenylyl sulfate (R00509, EC 2.7.1.25). Catalysed by adenylylsulfate kinase: 104085265, 104095141, 104103613, 104106698; 3'-phosphoadenosine 5'-phosphosulfate synthase: 104085069, 104092668, 104118011.
Hydrogen sulfide => L-Cysteine. O-Acetyl-L-serine + Hydrogen sulfide <=> L-Cysteine + Acetate (R00897, EC 2.5.1.47). Catalysed by cysteine synthase: 104089125, 104093707, 104098033, 104104167, 104115025; L-3-cyanoalanine synthase/ cysteine synthase: 104117492, 104118550.

Modules complete in this genome
Cysteine biosynthesis, serine => cysteine (M00021)
Assimilatory sulfate reduction, plants, sulfate => H2S (M00987)
